Streptococcus_criceti_MAG_01_testmultiplegenomes (TheMEMOLab/SalmonMicrobialGenomeAtlas_SMGA): genome-scale metabolic model of Streptococcus criceti
File Streptococcus_criceti_MAG_01_testmultiplegenomes.mat in the GitHub repository TheMEMOLab/SalmonMicrobialGenomeAtlas_SMGA.
Created by DEMETER, Molecular Systems Physiology group

The model has 950 reactions, 889 metabolites and 626 genes. Metabolites by compartment: cytosol 804, extracellular space 85.

Subsystems (reactions, genes):
- Glycerophospholipid metabolism: 98, 17
- Transport, extracellular: 93, 106
- Exchange/demand reaction: 93, 113
- Nucleotide interconversion: 64, 33
- Cell wall biosynthesis: 50, 33
- Fatty acid synthesis: 44, 7
- Glycolysis/gluconeogenesis: 31, 29
- Lipopolysaccharide biosynthesis: 30, 3
- Methionine and cysteine metabolism: 23, 18
- Pyrimidine synthesis: 21, 12
- Folate metabolism: 20, 16
- Peptide metabolism: 18, 2
- Glycine, serine, alanine, and threonine metabolism: 17, 16
- Valine, leucine, and isoleucine metabolism: 16, 12
- Ubiquinone and other terpenoid-quinone biosynthesis: 16, 0
- Pyruvate metabolism: 16, 28
- Arginine and proline metabolism: 15, 12
- Starch and sucrose metabolism: 15, 7
- NAD metabolism: 14, 11
- Pyrimidine catabolism: 13, 7
- Purine synthesis: 13, 11
- Phenylalanine metabolism: 13, 12
- Pentose phosphate pathway: 13, 15
- Histidine metabolism: 11, 12
- Galactose metabolism: 9, 10
- Tryptophan metabolism: 9, 7
- CoA synthesis: 9, 7
- Aminosugar metabolism: 9, 11
- Vitamin B12 metabolism: 8, 0
- Alanine and aspartate metabolism: 8, 8
- Fatty acid oxidation: 7, 7
- Lysine metabolism: 7, 5
- Purine catabolism: 7, 5
- Citric acid cycle: 7, 5
- Fructose and mannose metabolism: 7, 8
- Glutamate metabolism: 6, 9
- Vitamin B6 metabolism: 5, 5
- Glutathione metabolism: 5, 5
- Reactions with no subsystem: 5, 9
- Squalene and cholesterol synthesis: 5, 5
- Tyrosine metabolism: 5, 7
- Pentose and glucuronate interconversions: 4, 5
- Urea cycle: 4, 5
- Butanoate metabolism: 4, 4
- Nucleotide salvage pathway: 4, 4
- Cholesterol metabolism: 4, 4
- Terpenoid backbone biosynthesis: 4, 1
- Vitamin B2 metabolism: 4, 6
- Plant polysaccharide degradation: 4, 3
- Unassigned: 4, 6
- Ascorbate and aldarate metabolism: 3, 2
- Biotin metabolism: 3, 4
- Methane metabolism: 3, 2
- Tetrahydrobiopterin metabolism: 3, 2
- Heme synthesis: 3, 0
- Inositol phosphate metabolism: 3, 1
- Glyoxylate and dicarboxylate metabolism: 3, 2
- Nucleotide sugar metabolism: 2, 3
- Propanoate metabolism: 2, 2
- Histone phosphorylation: 2, 11
- Aminobenzoate degradation: 1, 1
- Benzoate degradation: 1, 1
- Miscellaneous: 1, 1
- Inorganic ion metabolism: 1, 1
- Biosynthesis of siderophore group nonribosomal peptides: 1, 1
- Oxidative phosphorylation: 1, 1
- Lipoate metabolism: 1, 1
- Selenoamino acid metabolism: 1, 1
- ROS detoxification: 1, 1
- Thiamine metabolism: 1, 1
- Others: 1, 2
- Sulfur metabolism: 1, 2